Photobacterium profundum SS9 SEED model (ModelSEED/ProjectNotebooks): Menaquinone and Phylloquinone Biosynthesis
Organism: Photobacterium profundum SS9
8 reactions and 10 genes.

1. Chorismate hydroxymutase (rxn01258), EC 5.4.4.2
   Chorismate ⇌ Isochorismate  (cytosol)
   Genes: (peg.1949) or (peg.4898)

2. 2-succinyl-5-enolpyruvyl-6-hydroxy-3-cyclohexene-1-carboxylate (rxn11702), EC 2.2.1.9
   2-Oxoglutarate + H+ + Isochorismate → CO2 + 2-Succinyl-5-enolpyruvyl-6-hydroxy-3-cyclohexene-1-carboxylate  (cytosol)
   Genes: peg.4897

3. 2-succinyl-6-hydroxy-2,4-cyclohexadiene-1-carboxylate synthase (rxn11703), EC 4.2.99.20
   2-Succinyl-5-enolpyruvyl-6-hydroxy-3-cyclohexene-1-carboxylate → Pyruvate + SHCHC  (cytosol)
   Genes: peg.4896

4. O-succinylbenzoate-CoA synthase (rxn02832), EC 4.2.1.-
   SHCHC → H2O + Succinylbenzoate  (cytosol)
   Genes: peg.4895

5. O-Succinylbenzoate:CoA ligase (AMP-forming) (rxn02831), EC 6.2.1.26
   ATP + CoA + H+ + Succinylbenzoate → PPi + AMP + Succinylbenzoyl-CoA  (cytosol)
   Genes: peg.4894

6. rxn05024, EC 4.1.3.36
   H+ + Succinylbenzoyl-CoA → H2O + 1,4-Dihydroxy-2-naphthoyl-CoA  (cytosol)
   Genes: peg.1127 and peg.1128

7. rxn04673, EC 2.5.1.-
   1-4-Dihydroxy-2-naphthoate + Phytyl diphosphate → CO2 + PPi + H+ + Demethylphylloquinone  (cytosol)
   Genes: peg.2475

8. rxn04674, EC 2.1.1.-
   S-Adenosyl-L-methionine + Demethylphylloquinone → S-Adenosyl-homocysteine + H+ + Vitamin K1  (cytosol)
   Genes: peg.2334

Genes: peg.1949, peg.4898, peg.2334, peg.4895, peg.4897, peg.4896, peg.1127, peg.1128, peg.2475, peg.4894